One subsystem of Path2Models BMID000000141904, a genome-scale metabolic model of Ketogulonicigenium vulgare (strain Y25): 13 reactions and 14 genes.
The model assigns no subsystems; reactions are grouped by the KEGG pathway of their KEGG reaction, so a group may be only a fragment of its pathway. Arrows are two-way because the pipeline did not curate directions.

1. Acetyl-CoA:carbon-dioxide ligase (ADP-forming), EC 6.4.1.2
   H(+) + malonyl-CoA(5-) + ADP + phosphate <=> acetyl-CoA(4-) + ATP + bicarbonate  (intracellular)
   Genes: EIO_0483 or EIO_0585 or EIO_1750 or EIO_1886 or EIO_1887 or EIO_2526
   KEGG R00742

2. 3-Oxopropanoate:NAD+ oxidoreductase (decarboxylating, CoA-acetylating), EC 1.2.1.-, 1.2.1.18, 1.2.1.27
   CoA + 3-oxopropanoate + NAD(+) <=> NADH(2-) + CO(2) + acetyl-CoA(4-)  (intracellular)
   Genes: EIO_1443 or MetaCyc_GHQW_1443_MONOMER
   KEGG R00705

3. 3-Oxopropanoate:NADP+ oxidoreductase (decarboxylating, CoA-acetylating), EC 1.2.1.-, 1.2.1.18
   CO(2) + acetyl-CoA(4-) + NADPH <=> CoA + 3-oxopropanoate + NADP(+)  (intracellular)
   Genes: EIO_1443
   KEGG R00706

4. 3-oxopropanoate:NADP+ oxidoreductase (CoA-malonylating), EC 1.2.1.-, 1.2.1.18, 1.2.1.75
   H(+) + malonyl-CoA(5-) + NADPH <=> CoA + 3-oxopropanoate + NADP(+)  (intracellular)
   Genes: EIO_1443
   KEGG R00740

5. (S)-Methylmalonate semialdehyde:NAD+ oxidoreductase (CoA-propanoylating), EC 1.2.1.27
   CoA + NAD(+) + (S)-methylmalonate semialdehyde <=> NADH(2-) + CO(2) + propionyl-CoA(4-)  (intracellular)
   Genes: EIO_1443
   KEGG R00935

6. 3-Oxopropanoate:NAD+ oxidoreductase (decarboxylating, CoA-acetylating), EC 1.2.1.18
   H(+) + NADH(2-) + (R)-methylmalonyl-CoA(5-) <=> CoA + NAD(+) + (S)-methylmalonate semialdehyde  (intracellular)
   Genes: EIO_1443
   KEGG R03381

7. Propane-1,3-diol:NAD+ 1-oxidoreductase, EC 1.1.1.1, 1.1.1.202
   H(+) + NADH(2-) + propanal <=> propan-1-ol + NAD(+)  (intracellular)
   Genes: MetaCyc_GHQW_283_MONOMER
   KEGG R02377

8. Propionyladenylate:CoA propionyltransferase, EC 6.2.1.1, 6.2.1.17
   H(+) + AMP + propionyl-CoA(4-) <=> CoA + propanoyl-AMP(1-)  (intracellular)
   Genes: EIO_0385
   KEGG R00926

9. ATP:propanoate adenylyltransferase, EC 2.8.3.1, 6.2.1.1, 6.2.1.17
   H(+) + ATP + propionate <=> diphosphate(3-) + propanoyl-AMP(1-)  (intracellular)
   Genes: EIO_0385
   KEGG R01354

10. 2-Hydroxybutane-1,2,3-tricarboxylate hydro-lyase, EC 4.2.1.79
   (2R,3S)-2-methylcitrate <=> (Z)-but-2-ene-1,2,3-tricarboxylate + H2O  (intracellular)
   Genes: EIO_1818
   KEGG R04424

11. Succinate:CoA ligase (ADP-forming), EC 6.2.1.4, 6.2.1.5
   ADP + phosphate + succinyl-CoA(5-) <=> CoA + succinate(2-) + ATP  (intracellular)
   Genes: EIO_0116 or EIO_0117
   KEGG R00405

12. Succinate:CoA ligase (GDP-forming), EC 6.2.1.4
   H(+) + CoA + succinate(2-) + GTP <=> GDP(2-) + phosphate + succinyl-CoA(5-)  (intracellular)
   Genes: EIO_0116 or EIO_0117
   KEGG R00432

13. (2S,3R)-3-hydroxybutane-1,2,3-tricarboxylate pyruvate-lyase (succinate-forming), EC 4.1.3.30
   pyruvate + succinate(2-) <=> (2S,3R)-3-hydroxybutane-1,2,3-tricarboxylate  (intracellular)
   Genes: MetaCyc_GHQW_1816_MONOMER
   KEGG R00409

Genes: EIO_0116, EIO_0117, EIO_1443, MetaCyc_GHQW_1443_MONOMER, EIO_0483, EIO_0585, EIO_1750, EIO_1886, EIO_1887, EIO_2526, EIO_1818, EIO_0385, MetaCyc_GHQW_283_MONOMER, MetaCyc_GHQW_1816_MONOMER

Subsystem: Propanoate metabolism